No description (dengxiao01/model_contorl), a genome-scale metabolic model of Prochlorococcus marinus subsp. marinus str. CCMP1375: subsystems with one or two reactions
The model file names no subsystems; reactions are grouped by the subsystem or pathway that their identifiers have in BiGG, VMH, KEGG or MetaCyc, so a group may be only a fragment of its pathway.

Glutamate metabolism
- L-glutamine + H2O <=> NH4(+) + L-glutamate in the generic compartment 1. mnxr100030 (EC 1.4.1.13, 1.4.1.14, 1.4.7.1, 2.4.2.14, 3.5.1.2, 3.5.1.38, 4.3.3.6, 6.3.4.2, 6.3.5.2, 6.3.5.4, 6.3.5.5, 6.3.5.7), encoded by hisH;Pro_1140 or purQ;Pro_0854.

Threonine and Lysine Metabolism
- O-phospho-L-homoserine + H(+) + ADP <=> L-homoserine + ATP in the generic compartment 1. mnxr100737 (EC 2.7.1.39), encoded by thrB;Pro_1066.
- 4-phospho-L-aspartate + H(+) + NADPH <=> L-aspartate 4-semialdehyde + NADP(+) + phosphate in the generic compartment 1. mnxr96039 (EC 1.2.1.11), encoded by asd;Pro_1814.

Amino acid metabolism: Proline and Arginine metabolism
- N-acetyl-L-glutamate + L-ornithine <=> L-glutamate + N(2)-acetyl-L-ornithine in the generic compartment 1. mnxr102221 (EC 2.3.1.35), encoded by argJ;Pro_0054.
- N-acetyl-L-glutamate 5-semialdehyde + L-glutamate <=> 2-oxoglutarate + N(2)-acetyl-L-ornithine in the generic compartment 1. mnxr95388 (EC 2.6.1.11), encoded by argD;Pro_1375.

Glycolysis/Gluconeogenesis/Entner-Doudoroff pathway
- (2R)-2-phosphoglycerate <=> (2R)-3-phosphoglycerate in the generic compartment 1. mnxr102547 (EC 5.4.2.1, 5.4.2.11, 5.4.2.12), encoded by gpmI;Pro_1587.

Tetrahydrobiopterin
- (4aS,6R)-4a-hydroxy-L-erythro-5,6,7,8-tetrahydrobiopterin <=> (6R)-L-erythro-6,7-dihydrobiopterin + H2O in the generic compartment 1. mnxr104802 (EC 4.2.1.96), encoded by Pro_0490.

Cofactor biosynthesis: Thiamine (B1)
- (S)-S-adenosyl-L-methionine + 5-amino-1-(5-phospho-beta-D-ribosyl)imidazole <=> 5'-deoxyadenosine + 4-amino-2-methyl-5-(phosphooxymethyl)pyrimidine + 3 H(+) + formate + CO + L-methionine in the generic compartment 1. mnxr108194 (EC 4.1.99.17), encoded by thiC;Pro_1771.

Lysine biosynthesis
- NADH + (2S,4S)-4-hydroxy-2,3,4,5-tetrahydrodipicolinate + H(+) <=> (S)-2,3,4,5-tetrahydrodipicolinate + NAD(+) + H2O in the generic compartment 1. mnxr108727 (EC 1.17.1.8), encoded by dapB;Pro_0904.
- UDP-N-acetyl-alpha-D-muramoyl-L-alanyl-gamma-D-glutamyl-meso-2,6-diaminoheptanedioate + H(+) + ADP + phosphate <=> ATP + meso-2,6-diaminoheptanedioate + UDP-N-acetyl-alpha-D-muramoyl-L-alanyl-D-glutamate in the generic compartment 1. mnxr147821 (EC 6.3.2.13), encoded by murE;Pro_0412.

Methane metabolism
- (2R)-O-phospho-3-sulfolactate + H2O <=> (R)-3-sulfolactate + phosphate in the generic compartment 1. mnxr109837 (EC 3.1.3.71), encoded by comB;Pro_1046.

Vitamin B6 metabolism
- 3-amino-2-oxopropyl phosphate + 1-deoxy-D-xylulose 5-phosphate <=> H(+) + pyridoxine 5'-phosphate + phosphate + 2 H2O in the generic compartment 1. mnxr109875 (EC 2.6.99.2), encoded by pdxJ;Pro_1089.

Pentose phosphate pathway
- beta-D-fructose 6-phosphate + D-erythrose 4-phosphate <=> D-sedoheptulose 7-phosphate + D-glyceraldehyde 3-phosphate in the generic compartment 1. mnxr112107 (EC 2.2.1.2), encoded by tal;Pro_0519.
- sedoheptulose 1,7-bisphosphate + H2O <=> D-sedoheptulose 7-phosphate + phosphate in the generic compartment 1. mnxr146377 (EC 3.1.3.11, 3.1.3.37), encoded by Pro_0840.

Thiamine metabolism
- 4-amino-2-methyl-5-(diphosphooxymethyl)pyrimidine + 2 H(+) + 2-(2-carboxy-4-methylthiazol-5-yl)ethyl phosphate <=> diphosphate + CO2 + thiamine phosphate in the generic compartment 1. mnxr114031 (EC 2.5.1.3), encoded by thiE;Pro_1348.
- CO2 + 1-deoxy-D-xylulose 5-phosphate <=> H(+) + pyruvate + D-glyceraldehyde 3-phosphate in the generic compartment 1. mnxr153417 (EC 2.2.1.7), encoded by dxs;Pro_0928.

thiamine diphosphate biosynthesis I (E. coli)
- 4-amino-2-methyl-5-(diphosphooxymethyl)pyrimidine + 2 H(+) + 2-[(2R,5Z)-2-carboxy-4-methylthiazol-5(2H)-ylidene]ethyl phosphate <=> diphosphate + CO2 + thiamine phosphate in the generic compartment 1. mnxr114610 (EC 2.5.1.3), encoded by thiE;Pro_1348.

Pyruvate metabolism/TCA Reactions
- oxaloacetate + phosphate <=> hydrogencarbonate + phosphoenolpyruvate in the generic compartment 1. mnxr116110 (EC 4.1.1.31), encoded by ppc;Pro_1730.

CDP-diacylglycerol biosynthesis III
- an acyl phosphate + sn-glycerol 3-phosphate <=> a 1-acyl-sn-glycero-3-phosphate + phosphate in the generic compartment 1. mnxr122885 (EC 2.3.1.275), encoded by plsY;Pro_1408.

anhydromuropeptides recycling II
- N-acetyl-beta-D-muramate 6-phosphate + H(+) + ADP <=> 1,6-anhydro-N-acetyl-beta-muramate + ATP + H2O in the generic compartment 1. mnxr126222 (EC 2.7.1.170), encoded by anmK;Pro_0100.

Calvin-Benson-Bassham cycle
- D-ribulose 5-phosphate <=> aldehydo-D-ribose 5-phosphate in the generic compartment 1. mnxr146354 (EC 5.3.1.6, 5.3.1.9), encoded by rpiA;Pro_1644.

Glycine, serine and threonine metabolism
- (1S,2R)-1-C-(indol-3-yl)glycerol 3-phosphate + L-serine <=> D-glyceraldehyde 3-phosphate + L-tryptophan + H2O in the generic compartment 1. mnxr146414 (EC 4.2.1.20), encoded by trpA;Pro_0574 or trpB;Pro_0188.

D-Glutamine and D-glutamate metabolism
- H(+) + ADP + UDP-N-acetyl-alpha-D-muramoyl-L-alanyl-D-glutamate + phosphate <=> D-glutamate + ATP + UDP-N-acetyl-alpha-D-muramoyl-L-alanine in the generic compartment 1. mnxr146663 (EC 6.3.2.9), encoded by murD;Pro_1439.

superpathway of adenosylcobalamin salvage from cobinamide I
- adenosylcob(III)inamide-GDP + alpha-ribazole 5'-phosphate <=> GMP + H(+) + adenosylcob(III)alamin 5'-phosphate in the generic compartment 1. mnxr151023 (EC 2.7.8.26), encoded by cobS;Pro_0302.

Amino sugar and nucleotide sugar metabolism
- N-acetyl-beta-D-muramate 6-phosphate + H2O <=> N-acetyl-alpha-D-glucosamine 6-phosphate + (R)-lactate in the generic compartment 1. mnxr151354 (EC 4.2.1.126), encoded by murQ;Pro_0941.

Biomass and maintenance functions
- H(+) + ADP + phosphate <=> ATP + H2O in the generic compartment 1. mnxr153054 (EC 2.3.1.193, 2.7.1.1, 2.7.1.2, 2.7.11.24, 3.1.3.1, 3.1.3.2, 3.1.3.29, 3.4.21.53, 3.6.1.-, 3.6.1.15, 3.6.1.3, 3.6.1.5, 3.6.1.8, 3.6.2.1, 3.6.3.1, 3.6.3.10, 3.6.3.11, 3.6.3.12, 3.6.3.14, 3.6.3.15, 3.6.3.16, 3.6.3.17, 3.6.3.18, 3.6.3.19, 3.6.3.2, 3.6.3.20, 3.6.3.21, 3.6.3.22, 3.6.3.23, 3.6.3.24, 3.6.3.25, 3.6.3.26, 3.6.3.27, 3.6.3.28, 3.6.3.29, 3.6.3.3, 3.6.3.30, 3.6.3.31, 3.6.3.32, 3.6.3.33, 3.6.3.34, 3.6.3.35, 3.6.3.36, 3.6.3.37, 3.6.3.38, 3.6.3.39, 3.6.3.4, 3.6.3.40, 3.6.3.41, 3.6.3.42, 3.6.3.43, 3.6.3.44, 3.6.3.46, 3.6.3.47, 3.6.3.48, 3.6.3.49, 3.6.3.5, 3.6.3.50, 3.6.3.51, 3.6.3.52, 3.6.3.53, 3.6.3.54, 3.6.3.55, 3.6.3.6, 3.6.3.7, 3.6.3.8, 3.6.3.9, 3.6.4.1, 3.6.4.10, 3.6.4.11, 3.6.4.12, 3.6.4.13, 3.6.4.2, 3.6.4.3, 3.6.4.4, 3.6.4.5, 3.6.4.6, 3.6.4.7, 3.6.4.8, 3.6.4.9, 5.6.1.1, 5.6.1.7, 5.6.1.8, 7.1.2.1, 7.1.2.2, 7.6.2.1, 7.6.2.2), encoded by ruvA;Pro_0754 or ruvB;Pro_1775.

Biosynthesis of steroids
- CTP + H(+) + 2-C-methyl-D-erythritol 4-phosphate <=> diphosphate + 4-CDP-2-C-methyl-D-erythritol in the generic compartment 1. mnxr153215 (EC 2.7.7.60), encoded by ispD;Pro_0453.

Porphyrin and chlorophyll metabolism
- (S)-S-adenosyl-L-methionine + Co-precorrin-5B <=> S-adenosyl-L-homocysteine + Co-precorrin-6A in the generic compartment 1. mnxr153236 (EC 2.1.1.195), encoded by cbiD;Pro_0037.

Pantothenate and CoA biosynthesis
- (2S)-2-acetolactate + H(+) + NADPH <=> NADP(+) + (2R)-2,3-dihydroxy-3-methylbutanoate in the generic compartment 1. mnxr173045 (EC 1.1.1.383, 1.1.1.86), encoded by ilvC;Pro_1389.

Glycine and Serine Metabolism
- (6R)-5,10-methylene-5,6,7,8-tetrahydrofolate + glycine + H2O <=> (6S)-5,6,7,8-tetrahydrofolate + L-serine in the generic compartment 1. mnxr188117 (EC 2.1.2.1), encoded by glyA;Pro_0290.

Methionine Metabolism
- (S)-S-adenosyl-L-methionine + diphosphate + phosphate <=> ATP + L-methionine + H2O in the generic compartment 1. mnxr188373 (EC 2.5.1.6), encoded by metK;Pro_0349.
- S-adenosyl-L-homocysteine + H2O <=> adenosine + L-homocysteine in the generic compartment 1. mnxr190611 (EC 3.3.1.1), encoded by ahcY;sam1;Pro_1786.

Folate Metabolism
- (6S)-10-formyltetrahydrofolate + H(+) <=> 5,10-methenyltetrahydrofolate + H2O in the generic compartment 1. mnxr188454 (EC 1.5.1.15, 3.5.4.9), encoded by folD;Pro_1130.
- (6R)-5,10-methylene-5,6,7,8-tetrahydrofolate + NADP(+) <=> 5,10-methenyltetrahydrofolate + NADPH in the generic compartment 1. mnxr188456 (EC 1.5.1.15, 1.5.1.5), encoded by folD;Pro_1130.

Methionine metabolism;Urea cycle and metabolism of amino groups
- S-methyl-5'-thioadenosine + spermidine + H(+) <=> S-adenosyl 3-(methylsulfanyl)propylamine + putrescine in the generic compartment 1. mnxr190686 (EC 2.5.1.16), encoded by speE;Pro_1848.

Cofactor and Prosthetic Group Biosynthesis, Pantothenate and CoA Biosynthesis
- 3'-dephospho-CoA + diphosphate <=> H(+) + (R)-4'-phosphopantetheine + ATP in the generic compartment 1. mnxr190696 (EC 2.7.7.3), encoded by coaD;Pro_0952.

Glyoxylate and dicarboxylate metabolism
- D-ribulose 1,5-bisphosphate + O2 <=> 2 H(+) + 2-phosphoglycolate + (2R)-3-phosphoglycerate in the generic compartment 1. mnxr191183 (EC 4.1.1.-, 4.1.1.39), encoded by cbbL;rbcL;Pro_0551.

Carbon fixation in photosynthetic organisms
- D-ribulose 1,5-bisphosphate + CO2 + H2O <=> 2 H(+) + 2 (2R)-3-phosphoglycerate in the generic compartment 1. mnxr191185 (EC 4.1.1.39), encoded by cbbL;rbcL;Pro_0551.

Alanine and Aspartate Metabolism
- D-alanine <=> L-alanine in the generic compartment 1. mnxr95693 (EC 2.6.1.21, 5.1.1.1), encoded by alr;Pro_1681.

Citric Acid Cycle
- (S)-malate <=> fumarate + H2O in the generic compartment 1. mnxr99705 (EC 4.2.1.2), encoded by fumC;Pro_1620.